Cardiolipin Biosynthesis CL(i-15:0/i-22:0/i-22:0/23:0) (PW565726)

Organism: Mus musculus
Category: Metabolic
Propagated by homology from PW516126

Reactions among these elements:
1. Dihydroxyacetone phosphate + NADH => Glycerol 3-phosphate + NAD; enzyme: Glycerol-3-phosphate dehydrogenase [NAD(+)], cytoplasmic (Gpd1)
2. Isopentadecanoyl-CoA + Glycerol 3-phosphate => Coenzyme A + LysoPA(i-15:0/0:0); enzyme: Glycerol-3-phosphate acyltransferase

Proteins:
Glycerol-3-phosphate dehydrogenase [NAD(+)], cytoplasmic (Gpd1, P13707); Glycerol-3-phosphate dehydrogenase [NAD(+)], cytoplasmic (Gpd1, Q5DTS5); 1-Acyl-sn-glycerol-3-phosphate acyltransferase epsilon (Agpat5, Q9D1E8); 1-acyl-sn-glycerol-3-phosphate acyltransferase epsilon (Agpat5, Q8CGN6); Phosphatidate cytidylyltransferase 2 (Cds2, Q99L43); Phosphatidate cytidylyltransferase 2 (Cds2, Q6NSU1); CDP-diacylglycerol--glycerol-3-phosphate 3-phosphatidyltransferase, mitochondrial (Pgs1, Q8BHF7); CDP-diacylglycerol--glycerol-3-phosphate 3-phosphatidyltransferase, mitochondrial (Pgs1, Q8R4R7); Phosphatidylglycerophosphatase and protein-tyrosine phosphatase 1 (Ptpmt1, Q66GT5); Phosphatidylglycerophosphatase and protein-tyrosine phosphatase 1 (Ptpmt1, Q9D622); Glycerol-3-phosphate acyltransferase; Cardiolipin synthase

Genes in the diagram:
Gpam, Crls1

Metabolites:
CDP-DG(i-15:0/i-22:0); Coenzyme A; Cytidine monophosphate; Cytidine triphosphate; Dihydroxyacetone phosphate; Glycerol 3-phosphate; Hydrogen Ion; Isodocosanoyl-CoA; Isopentadecanoyl-CoA; LysoPA(i-15:0/0:0); NAD; NADH; PG(16:0/16:0); Phosphate; Pyrophosphate; Water

Summary:
Cardiolipin (CL) is an important component of the inner mitochondrial membrane where it constitutes about 20% of the total lipid composition. It is essential for the optimal function of numerous enzymes that are involved in mitochondrial energy metabolism (Wikipedia). Cardiolipin biosynthesis occurs mainly in the mitochondria, but there also exists an alternative synthesis route for CDP-diacylglycerol that takes place in the endoplasmic reticulum. This second route may supplement this pathway. All membrane-localized enzymes are coloured dark green in the image. First, dihydroxyacetone phosphate (or glycerone phosphate) from glycolysis is used by the cytosolic enzyme glycerol-3-phosphate dehydrogenase [NAD(+)] to synthesize sn-glycerol 3-phosphate. Second, the mitochondrial outer membrane enzyme glycerol-3-phosphate acyltransferase esterifies an acyl-group to the sn-1 position of sn-glycerol 3-phosphate to form 1-acyl-sn-glycerol 3-phosphate (lysophosphatidic acid or LPA). Third, the enzyme 1-acyl-sn-glycerol-3-phosphate acyltransferase converts LPA into phosphatidic acid (PA or 1,2-diacyl-sn-glycerol 3-phosphate) by esterifying an acyl-group to the sn-2 position of the glycerol backbone. PA is then transferred to the inner mitochondrial membrane to continue cardiolipin synthesis. Fourth, magnesium-dependent phosphatidate cytidylyltransferase catalyzes the conversion of PA into CDP-diacylglycerol. Fifth, CDP-diacylglycerol--glycerol-3-phosphate 3-phosphatidyltransferase synthesizes phosphatidylglycerophosphate (PGP). Sixth, phosphatidylglycerophosphatase and protein-tyrosine phosphatase dephosphorylates PGP to form phosphatidylglycerol (PG). Last, cardiolipin synthase catalyzes the synthesis of cardiolipin by transferring a phosphatidyl group from a second CDP-diacylglycerol to PG. It requires a divalent metal cation cofactor.